Pathway: O-Antigen repeat unit biosynthesis - Anabaena sp. 90
KEGG pathway anb00542
Organism: Anabaena sp. 90 (Prokaryotes > Bacteria > Cyanobacteriota > Anabaena)
Genes are placed on KEGG's reference pathway by orthology. The organism may not use every step.
Only part of this genome's gene assignments is listed here.
Class: Metabolism > Glycan biosynthesis and metabolism

Genes
* ANA_C11744: glycosyl transferase family 4 [K02851; EC 2.7.8.33, 2.7.8.35]
